KBase model GCF_000190735.1: Glycerophospholipid metabolism
Organism: Pseudopedobacter saltans DSM 12145
43 reactions and 14 genes.
The model file names no subsystems; reactions are grouped by the subsystem or pathway that their identifiers have in BiGG, VMH, KEGG or MetaCyc, so a group may be only a fragment of its pathway.

- H2O + Glycerophosphoglycerol -> H+ + Glycerol-3-phosphate + Glycerol in the cytosol. Glycerophosphodiester phosphodiesterase (Glycerophosphoglycerol) (EC 3.1.4.46), encoded by PEDSA_RS07555 and PEDSA_RS07600 and PEDSA_RS14530 and PEDSA_RS15075.
- NADP + Glycerol-3-phosphate <-> NADPH + H+ + Glycerone-phosphate in the cytosol. sn-Glycerol-3-phosphate:NADP+ 2-oxidoreductase (EC 1.1.1.94), encoded by PEDSA_RS12255.
- NAD + Glycerol-3-phosphate <-> NADH + H+ + Glycerone-phosphate in the cytosol. sn-Glycerol-3-phosphate:NAD+ 2-oxidoreductase (EC 1.1.1.8, 1.1.1.94), encoded by PEDSA_RS12255.
- H+ + Glycerol-3-phosphate + Octadecanoyl-ACP -> ACP + 1-octadecanoyl-sn-glycerol 3-phosphate in the cytosol. glycerol-3-phosphate acyltransferase (C18:0) (EC 2.3.1.15), encoded by PEDSA_RS10160 and PEDSA_RS16605.
- 2 H+ + Octadecanoyl-ACP + 1-octadecanoyl-sn-glycerol 3-phosphate -> ACP + 1,2-dioctadecanoyl-sn-glycerol 3-phosphate in the cytosol. 1-octadecanoyl-sn-glycerol 3-phosphate O-acyltransferase (n-C18:0) (EC 2.3.1.51), encoded by PEDSA_RS03135 and PEDSA_RS14605.
- CTP + 1,2-dioctadecanoyl-sn-glycerol 3-phosphate <-> PPi + H+ + CDP-1,2-dioctadecanoylglycerol in the cytosol. CDP-diacylglycerol synthetase (n-C18:0) (EC 2.7.7.41), encoded by PEDSA_RS14790.
- L-Serine + CDP-1,2-dioctadecanoylglycerol -> CMP + 2 H+ + phosphatidylserine dioctadecanoyl in the cytosol. Phosphatidylserine syntase (n-C18:0) (EC 2.7.8.8), encoded by PEDSA_RS10500.
- 2 H+ + phosphatidylserine dioctadecanoyl <-> CO2 + phosphatidylethanolamine dioctadecanoyl in the cytosol. Phosphatidylserine decarboxylase (n-C18:0) (EC 4.1.1.65), encoded by PEDSA_RS14795 and PEDSA_RS14270.
- Glycerol-3-phosphate + CDP-1,2-dioctadecanoylglycerol -> CMP + Phosphatidylglycerophosphate dioctadecanoyl in the cytosol. Phosphatidylglycerol synthase (n-C18:0) (EC 2.7.8.5), no gene assigned.
- H2O + Phosphatidylglycerophosphate dioctadecanoyl -> Phosphate + H+ + Phosphatidylglycerol dioctadecanoyl in the cytosol. phosphatidylglycerol phosphate phosphatase (n-C18:0) (EC 3.1.3.27), no gene assigned.
- Glycerol-3-phosphate + Dodecanoyl-ACP -> ACP + 1-dodecanoyl-sn-glycerol 3-phosphate in the cytosol. glycerol-3-phosphate acyltransferase (C12:0) (EC 2.3.1.15), encoded by PEDSA_RS10160 and PEDSA_RS16605.
- H+ + Dodecanoyl-ACP + 1-dodecanoyl-sn-glycerol 3-phosphate -> ACP + 1,2-didodecanoyl-sn-glycerol 3-phosphate in the cytosol. 1-tetradecanoyl-sn-glycerol 3-phosphate O-acyltransferase (n-C12:0) (EC 2.3.1.51), encoded by PEDSA_RS03135 and PEDSA_RS14605.
- CTP + 1,2-didodecanoyl-sn-glycerol 3-phosphate <-> PPi + H+ + CDP-1,2-didodecanoylglycerol in the cytosol. CDP-diacylglycerol synthetase (n-C12:0) (EC 2.7.7.41), encoded by PEDSA_RS14790.
- L-Serine + CDP-1,2-didodecanoylglycerol -> CMP + 2 H+ + phosphatidylserine didodecanoyl in the cytosol. Phosphatidylserine syntase (n-C12:0) (EC 2.7.8.8), encoded by PEDSA_RS10500.
- 2 H+ + phosphatidylserine didodecanoyl <-> CO2 + phosphatidylethanolamine didodecanoyl in the cytosol. Phosphatidylserine decarboxylase (n-C12:0) (EC 4.1.1.65), encoded by PEDSA_RS14795 and PEDSA_RS14270.
- Glycerol-3-phosphate + Myristoyl-ACP -> ACP + 1-tetradecanoyl-sn-glycerol 3-phosphate in the cytosol. glycerol-3-phosphate acyltransferase (C14:0) (EC 2.3.1.15), encoded by PEDSA_RS10160 and PEDSA_RS16605.
- H+ + Myristoyl-ACP + 1-tetradecanoyl-sn-glycerol 3-phosphate -> ACP + 1,2-ditetradecanoyl-sn-glycerol 3-phosphate in the cytosol. 1-tetradecanoyl-sn-glycerol 3-phosphate O-acyltransferase (n-C14:0) (EC 2.3.1.51), encoded by PEDSA_RS03135 and PEDSA_RS14605.
- CTP + 1,2-ditetradecanoyl-sn-glycerol 3-phosphate <-> PPi + H+ + CDP-1,2-ditetradecanoylglycerol in the cytosol. CDP-diacylglycerol synthetase (n-C14:0) (EC 2.7.7.41), encoded by PEDSA_RS14790.
- L-Serine + CDP-1,2-ditetradecanoylglycerol -> CMP + 2 H+ + phosphatidylserine ditetradecanoyl in the cytosol. Phosphatidylserine syntase (n-C14:0) (EC 2.7.8.8), encoded by PEDSA_RS10500.
- 2 H+ + phosphatidylserine ditetradecanoyl <-> CO2 + phosphatidylethanolamine ditetradecanoyl in the cytosol. Phosphatidylserine decarboxylase (n-C14:0) (EC 4.1.1.65), encoded by PEDSA_RS14795 and PEDSA_RS14270.
- 2 H+ + Glycerol-3-phosphate + Octadecenoyl-ACP -> ACP + 1-octadec-11-enoyl-sn-glycerol 3-phosphate in the cytosol. glycerol-3-phosphate acyltransferase (C18:1) (EC 2.3.1.15), encoded by PEDSA_RS10160 and PEDSA_RS16605.
- H+ + Octadecenoyl-ACP + 1-octadec-11-enoyl-sn-glycerol 3-phosphate -> ACP + 1,2-dioctadec-11-enoyl-sn-glycerol 3-phosphate in the cytosol. 1-octadec-7-enoyl-sn-glycerol 3-phosphate O-acyltransferase (n-C18:1) (EC 2.3.1.51), encoded by PEDSA_RS03135 and PEDSA_RS14605.
- CTP + 1,2-dioctadec-11-enoyl-sn-glycerol 3-phosphate <-> PPi + H+ + CDP-1,2-dioctadec-11-enoylglycerol in the cytosol. CDP-diacylglycerol synthetase (n-C18:1) (EC 2.7.7.41), encoded by PEDSA_RS14790.
- L-Serine + CDP-1,2-dioctadec-11-enoylglycerol -> CMP + 2 H+ + phosphatidylserine dioctadec-11-enoyl in the cytosol. Phosphatidylserine syntase (n-C18:1) (EC 2.7.8.8), encoded by PEDSA_RS10500.
- 2 H+ + phosphatidylserine dioctadec-11-enoyl <-> CO2 + phosphatidylethanolamine dioctadec-11-enoyl in the cytosol. Phosphatidylserine decarboxylase (n-C18:1) (EC 4.1.1.65), encoded by PEDSA_RS14795 and PEDSA_RS14270.
- CTP + Glycerol-3-phosphate <-> PPi + CDPglycerol in the cytosol. CTP:sn-glycerol-3-phosphate cytidylyltransferase (EC 2.7.7.39), encoded by PEDSA_RS16330.
- 2 H+ + Glycerol-3-phosphate + Tetradecenoyl-ACP -> ACP + 1-tetradec-7-enoyl-sn-glycerol 3-phosphate in the cytosol. glycerol-3-phosphate acyltransferase (C14:1) (EC 2.3.1.15), encoded by PEDSA_RS10160 and PEDSA_RS16605.
- H+ + Tetradecenoyl-ACP + 1-tetradec-7-enoyl-sn-glycerol 3-phosphate -> ACP + 1,2-ditetradec-7-enoyl-sn-glycerol 3-phosphate in the cytosol. 1-tetradec-7-enoyl-sn-glycerol 3-phosphate O-acyltransferase (n-C14:1) (EC 2.3.1.51), encoded by PEDSA_RS03135 and PEDSA_RS14605.
- CTP + 1,2-ditetradec-7-enoyl-sn-glycerol 3-phosphate <-> PPi + H+ + CDP-1,2-ditetradec-7-enoylglycerol in the cytosol. CDP-diacylglycerol synthetase (n-C14:1) (EC 2.7.7.41), encoded by PEDSA_RS14790.
- L-Serine + CDP-1,2-ditetradec-7-enoylglycerol -> CMP + 2 H+ + phosphatidylserine ditetradec-7-enoyl in the cytosol. Phosphatidylserine syntase (n-C14:1) (EC 2.7.8.8), encoded by PEDSA_RS10500.
- 2 H+ + phosphatidylserine ditetradec-7-enoyl <-> CO2 + phosphatidylethanolamine ditetradec-7-enoyl in the cytosol. Phosphatidylserine decarboxylase (n-C14:1) (EC 4.1.1.65), encoded by PEDSA_RS14795 and PEDSA_RS14270.
- 2 H+ + Glycerol-3-phosphate + Hexadecenoyl-ACP -> ACP + 1-hexadec-9-enoyl-sn-glycerol 3-phosphate in the cytosol. glycerol-3-phosphate acyltransferase (C16:1) (EC 2.3.1.15), encoded by PEDSA_RS10160 and PEDSA_RS16605.
- H+ + Hexadecenoyl-ACP + 1-hexadec-9-enoyl-sn-glycerol 3-phosphate -> ACP + 1,2-dihexadec-9-enoyl-sn-glycerol 3-phosphate in the cytosol. 1-hexadec-7-enoyl-sn-glycerol 3-phosphate O-acyltransferase (n-C16:1) (EC 2.3.1.51), encoded by PEDSA_RS03135 and PEDSA_RS14605.
- CTP + 1,2-dihexadec-9-enoyl-sn-glycerol 3-phosphate <-> PPi + H+ + CDP-1,2-dihexadec-9-enoylglycerol in the cytosol. CDP-diacylglycerol synthetase (n-C16:1) (EC 2.7.7.41), encoded by PEDSA_RS14790.
- L-Serine + CDP-1,2-dihexadec-9-enoylglycerol -> CMP + 2 H+ + phosphatidylserine dihexadec-9-enoyl in the cytosol. Phosphatidylserine syntase (n-C16:1) (EC 2.7.8.8), encoded by PEDSA_RS10500.
- 2 H+ + phosphatidylserine dihexadec-9-enoyl <-> CO2 + phosphatidylethanolamine dihexadec-9enoyl in the cytosol. Phosphatidylserine decarboxylase (n-C16:1) (EC 4.1.1.65), encoded by PEDSA_RS14795 and PEDSA_RS14270.
- 2 H+ + Glycerol-3-phosphate + Palmitoyl-ACP -> ACP + 1-hexadecanoyl-sn-glycerol 3-phosphate in the cytosol. glycerol-3-phosphate acyltransferase (C16:0) (EC 2.3.1.15), encoded by PEDSA_RS10160 and PEDSA_RS16605.
- H+ + Palmitoyl-ACP + 1-hexadecanoyl-sn-glycerol 3-phosphate -> ACP + 1,2-dihexadecanoyl-sn-glycerol 3-phosphate in the cytosol. 1-hexadecanoyl-sn-glycerol 3-phosphate O-acyltransferase (n-C16:0) (EC 2.3.1.51), encoded by PEDSA_RS03135 and PEDSA_RS14605.
- CTP + 1,2-dihexadecanoyl-sn-glycerol 3-phosphate <-> PPi + H+ + CDP-1,2-dihexadecanoylglycerol in the cytosol. CDP-diacylglycerol synthetase (n-C16:0) (EC 2.7.7.41), encoded by PEDSA_RS14790.
- L-Serine + CDP-1,2-dihexadecanoylglycerol -> CMP + 2 H+ + phosphatidylserine dihexadecanoyl in the cytosol. Phosphatidylserine syntase (n-C16:0) (EC 2.7.8.8), encoded by PEDSA_RS10500.
- 2 H+ + phosphatidylserine dihexadecanoyl <-> CO2 + phosphatidylethanolamine dihexadecanoyl in the cytosol. Phosphatidylserine decarboxylase (n-C16:0) (EC 4.1.1.65), encoded by PEDSA_RS14795 and PEDSA_RS14270.
- H2O + Glycerophosphocholine -> H+ + Glycerol-3-phosphate + Choline in the cytosol. sn-Glycero-3-phosphocholine glycerophosphohydrolase (EC 3.1.4.2, 3.1.4.46), encoded by PEDSA_RS07600 and PEDSA_RS15075 and PEDSA_RS14530 and PEDSA_RS07555.
- H2O + Glycerophosphoethanolamine -> H+ + Glycerol-3-phosphate + Aminoethanol in the cytosol. sn-Glycero-3-phosphoethanolamine glycerophosphohydrolase (EC 3.1.4.2, 3.1.4.46), encoded by PEDSA_RS07555 and PEDSA_RS07600 and PEDSA_RS14530 and PEDSA_RS15075.

Genes: PEDSA_RS03135, PEDSA_RS14605, PEDSA_RS14790, PEDSA_RS10500, PEDSA_RS07555, PEDSA_RS07600, PEDSA_RS14530, PEDSA_RS15075, PEDSA_RS14795, PEDSA_RS14270, PEDSA_RS12255, PEDSA_RS10160, PEDSA_RS16605, PEDSA_RS16330